One subsystem of Arnold2014_fum2_Cold_Loopless_Rmax (HAHerrmann/FluxSamplingCol0Fum2), a genome-scale metabolic model of Arabidopsis thaliana: 7 reactions and 11 genes.

- H+, proton + NADPH + Aspartyl-4-phosphate => NADP+ + Orthophosphate + Aspartate 4-semialdehyde in the chloroplast. Asp-SeA dehydrogenase (EC 1.2.1.11), encoded by 2*(AT1G14810). Closed in the default model.
- Pyruvate + Aspartate 4-semialdehyde => 2 H2O, water + 2,3-Dihydrodipicolinate + H+, proton in the chloroplast. DHD synthase (EC 4.2.1.52), encoded by DHDPS2 or DHDPS1. Closed in the default model.
- H+, proton + 2,3-Dihydrodipicolinate + NADH => 2,3,4,5-Tetrahydrodipicolinate + NAD+ in the chloroplast. DHD reductase (EC 1.3.1.26, 1.17.1.8), encoded by CRR1 or AT3G59890 or AT2G44040. Closed in the default model.
- H+, proton + 2,3,4,5-Tetrahydrodipicolinate + H2O, water + Glutamate => alpha-Ketoglutarate, 2-Oxoglutarate + Diaminopimelate in the chloroplast. DAP aminotransferase (EC 2.6.1.83), encoded by 2*(AGD2). Closed in the default model.
- Diaminopimelate => meso-Diaminopimelate in the chloroplast. DAP epimerase (EC 5.1.1.7), encoded by AT3G53580. Closed in the default model.
- H+, proton + meso-Diaminopimelate => Lysine + CO2, carbon dioxide in the chloroplast. DAP decarboxylase (EC 4.1.1.20), encoded by AT3G14390 or AT5G11880. Closed in the default model.
- H+, proton + NADPH + 2,3-Dihydrodipicolinate => 2,3,4,5-Tetrahydrodipicolinate + NADP+ in the chloroplast. DHD reductase (EC 1.3.1.26, 1.17.1.8), encoded by CRR1 or AT3G59890 or AT2G44040. Closed in the default model.

Subsystem: lysine synthesis